Degradation of aromatic compounds - Labrenzia sp. VG12
KEGG pathway labr01220
Organism: Labrenzia sp. VG12 (Prokaryotes > Bacteria > Alphaproteobacteria > Labrenzia)
Projected from a reference pathway through KEGG orthologs, so not all of it need apply to this organism.
Class: Pathway map

Homoprotocatechuate degradation, homoprotocatechuate => 2-oxohept-3-enedioate (module M00533, partly present):
(1) 3,4-Dihydroxyphenylacetate => 2-Hydroxy-5-carboxymethylmuconate semialdehyde. 3,4-Dihydroxyphenylacetate + Oxygen <=> 2-Hydroxy-5-carboxymethylmuconate semialdehyde (R03303, EC 1.13.11.15). Catalysed by 3,4-dihydroxyphenylacetate 2,3-dioxygenase: hpaD (CHH27_13915).
(2) 2-Hydroxy-5-carboxymethylmuconate semialdehyde => 5-Carboxymethyl-2-hydroxymuconate. 2-Hydroxy-5-carboxymethylmuconate semialdehyde + NAD+ + H2O <=> 5-Carboxymethyl-2-hydroxymuconate + NADH + H+ (R04418, EC 1.2.1.60). Catalysed by 5-carboxymethyl-2-hydroxymuconic-semialdehyde dehydrogenase: hpaE (CHH27_13910).
(3) 5-Carboxymethyl-2-hydroxymuconate <=> 5-Carboxy-2-oxohept-3-enedioate (R04379, EC 5.3.3.10). Catalysed by 5-carboxymethyl-2-hydroxymuconate isomerase: CHH27_13905.
(4) 5-Carboxy-2-oxohept-3-enedioate => 2-Hydroxyhepta-2,4-dienedioate. Reaction R04380. No gene is listed for this step.
(5) 2-Hydroxyhepta-2,4-dienedioate => 2-Oxohept-3-enedioate. Reaction R04134. No gene is listed for this step.

Further reactions:
  2-Hydroxymuconate <=> gamma-Oxalocrotonate (R03966, EC 5.3.2.6). Catalysed by 4-oxalocrotonate tautomerase: CHH27_25775.
  4-Hydroxy-2-oxopentanoate => Pyruvate + Acetaldehyde. Acetaldehyde + Pyruvate <=> 4-Hydroxy-2-oxopentanoate (R00750, EC 4.1.3.39). Catalysed by 4-hydroxy 2-oxovalerate aldolase: CHH27_23665.
  2-Hydroxy-5-methyl-cis,cis-muconate <=> 2-Oxo-5-methyl-cis-muconate (R05389, EC 5.3.2.6). Catalysed by 4-oxalocrotonate tautomerase: CHH27_25775.
  trans-Cinnamate => cis-3-(3-Carboxyethenyl)-3,5-cyclohexadiene-1,2-diol. trans-Cinnamate + Oxygen + NADH + H+ <=> cis-3-(3-Carboxyethenyl)-3,5-cyclohexadiene-1,2-diol + NAD+ (R06783, EC 1.14.12.19). Catalysed by 3-phenylpropionate/trans-cinnamate dioxygenase ferredoxin reductase component: CHH27_17280.
  trans-3-Hydroxycinnamate => trans-2,3-Dihydroxycinnamate. trans-3-Hydroxycinnamate + Oxygen + NADH + H+ <=> trans-2,3-Dihydroxycinnamate + H2O + NAD+ (R06787, EC 1.14.13.127). Catalysed by 3-(3-hydroxy-phenyl)propionate hydroxylase: CHH27_00465, CHH27_01080.
  Naphthalene => cis-1,2-Dihydronaphthalene-1,2-diol. Naphthalene + Oxygen + NADH + H+ <=> cis-1,2-Dihydronaphthalene-1,2-diol + NAD+ (R02968, EC 1.14.12.12). Catalysed by naphthalene 1,2-dioxygenase ferredoxin reductase component: CHH27_20650.
  2-Oxo-2,3-dihydrofuran-5-acetate => 3-Oxoadipate. 2-Oxo-2,3-dihydrofuran-5-acetate + H2O <=> 3-Oxoadipate (R02991, EC 3.1.1.24). Catalysed by 3-oxoadipate enol-lactonase: pcaD (CHH27_20530).
  3,4-Dihydroxybenzoate => 3-Carboxy-cis,cis-muconate. 3,4-Dihydroxybenzoate + Oxygen <=> 3-Carboxy-cis,cis-muconate (R01631, EC 1.13.11.3). Catalysed by protocatechuate 3,4-dioxygenase, alpha subunit: pcaG (CHH27_20545); protocatechuate 3,4-dioxygenase, beta subunit: pcaH (CHH27_20540).
  3-Carboxy-cis,cis-muconate => 2-Carboxy-2,5-dihydro-5-oxofuran-2-acetate. 2-Carboxy-2,5-dihydro-5-oxofuran-2-acetate <=> 3-Carboxy-cis,cis-muconate (R03307, EC 5.5.1.2). Catalysed by 3-carboxy-cis,cis-muconate cycloisomerase: CHH27_20555.
  2-Carboxy-2,5-dihydro-5-oxofuran-2-acetate => 2-Oxo-2,3-dihydrofuran-5-acetate. 2-Carboxy-2,5-dihydro-5-oxofuran-2-acetate <=> 2-Oxo-2,3-dihydrofuran-5-acetate + CO2 (R03470, EC 4.1.1.44). Catalysed by 4-carboxymuconolactone decarboxylase: CHH27_14560, pcaC (CHH27_20535).
  4-Hydroxybenzoate => 3,4-Dihydroxybenzoate. 4-Hydroxybenzoate + Oxygen + NADPH + H+ <=> 3,4-Dihydroxybenzoate + NADP+ + H2O (R01298, EC 1.14.13.2). Catalysed by p-hydroxybenzoate 3-monooxygenase: pobA (CHH27_20525).
  4-Hydroxybenzoate => 4-Hydroxybenzoyl-CoA. ATP + 4-Hydroxybenzoate + CoA <=> AMP + Diphosphate + 4-Hydroxybenzoyl-CoA (R01300, EC 6.2.1.27). Catalysed by 4-hydroxybenzoate-CoA ligase: CHH27_19245.
  epsilon-Caprolactone => 6-Hydroxyhexanoic acid. epsilon-Caprolactone + H2O <=> 6-Hydroxyhexanoic acid (R03751, EC 3.1.1.83). Catalysed by epsilon-lactone hydrolase: CHH27_17765.
  4-Hydroxyphenylacetate => 3,4-Dihydroxyphenylacetate. 4-Hydroxyphenylacetate + Oxygen + NADH + H+ <=> 3,4-Dihydroxyphenylacetate + NAD+ + H2O (R02698, EC 1.14.14.9). Catalysed by 4-hydroxyphenylacetate 3-monooxygenase: CHH27_13370.
  (4R,7R)-4-Isopropenyl-7-methyl-2-oxo-oxepanone => (3R)-6-Hydroxy-3-isopropenyl-heptanoate. (4R,7R)-4-Isopropenyl-7-methyl-2-oxo-oxepanone + H2O <=> (3R)-6-Hydroxy-3-isopropenyl-heptanoate (R06390, EC 3.1.1.83). Catalysed by epsilon-lactone hydrolase: CHH27_17765.
  3-(3-Hydroxyphenyl)propanoic acid => 3-(2,3-Dihydroxyphenyl)propanoate. 3-(3-Hydroxyphenyl)propanoic acid + Oxygen + NADH + H+ <=> 3-(2,3-Dihydroxyphenyl)propanoate + H2O + NAD+ (R06786, EC 1.14.13.127). Catalysed by 3-(3-hydroxy-phenyl)propionate hydroxylase: CHH27_00465, CHH27_01080.
  Phenylpropanoate => cis-3-(Carboxy-ethyl)-3,5-cyclo-hexadiene-1,2-diol. Phenylpropanoate + Oxygen + NADH + H+ <=> cis-3-(Carboxy-ethyl)-3,5-cyclo-hexadiene-1,2-diol + NAD+ (R06782, EC 1.14.12.19). Catalysed by 3-phenylpropionate/trans-cinnamate dioxygenase ferredoxin reductase component: CHH27_17280.
  1-Methylnaphthalene => cis-1,2-Dihydroxy-1,2-dihydro-8-methylnaphthalene. 1-Methylnaphthalene + Oxygen + NADH + H+ <=> cis-1,2-Dihydroxy-1,2-dihydro-8-methylnaphthalene + NAD+ (R06909, EC 1.14.12.12). Catalysed by naphthalene 1,2-dioxygenase ferredoxin reductase component: CHH27_20650.
  1-Hydroxymethylnaphthalene => 1-Naphthaldehyde. 1-Hydroxymethylnaphthalene + NAD+ <=> 1-Naphthaldehyde + NADH + H+ (R06917, EC 1.1.1.1). Catalysed by S-(hydroxymethyl)glutathione dehydrogenase / alcohol dehydrogenase: CHH27_04415.
  (2-Naphthyl)methanol => 2-Naphthaldehyde. (2-Naphthyl)methanol + NAD+ <=> 2-Naphthaldehyde + NADH + H+ (R06927, EC 1.1.1.1). Catalysed by S-(hydroxymethyl)glutathione dehydrogenase / alcohol dehydrogenase: CHH27_04415.
  Nitrobenzene => Catechol. Nitrobenzene + Oxygen + NADH + H+ <=> Catechol + Nitrite + NAD+ (R07706, EC 1.14.12.23). Catalysed by naphthalene 1,2-dioxygenase ferredoxin reductase component: CHH27_20650.
  2,4-Dinitrotoluene => 4-Methyl-5-nitrocatechol. 2,4-Dinitrotoluene + NADH + Oxygen + H+ <=> 4-Methyl-5-nitrocatechol + NAD+ + Nitrite (R09233, EC 1.14.12.24). Catalysed by naphthalene 1,2-dioxygenase ferredoxin reductase component: CHH27_20650.
